Gut microbiome atlas model msp_0190: Nitrogen metabolism
Organism: Bacteroides sp. CAG:530 (metagenomic species pangenome msp_0190)
5 reactions.
The model file names no subsystems; reactions are grouped by the subsystem or pathway that their identifiers have in BiGG, VMH, KEGG or MetaCyc, so a group may be only a fragment of its pathway.

- NADH + 2 H+ + Hydroxylamine -> H2O + NAD + NH3 in the cytosol. Ammonia:(acceptor) oxidoreductase (EC 1.7.1.10, 1.7.99.1), no gene assigned.
- 2 H2O + R-CN <-> NH3 + Carboxylic acid in the cytosol. Nitrile aminohydrolase (EC 3.5.5.1, 3.5.5.2, 3.5.5.5, 3.5.5.7), no gene assigned.
- ADP + Carbamoylphosphate -> ATP + H+ + Carbamate in the cytosol. ATP:carbamate phosphotransferase (EC 2.7.2.2), no gene assigned.
- 16 H2O + 16 ATP + N2 + 8 Reducedferredoxin <-> 16 ADP + 16 Phosphate + 2 NH3 + 6 H+ + 8 Oxidizedferredoxin + H2 in the cytosol. reduced ferredoxin:dinitrogen oxidoreductase (ATP-hydrolysing) (EC 1.18.6.1), no gene assigned.
- O2 + FMNH2 + Ethylnitronate -> H2O + FMN + Acetaldehyde + Nitrite in the cytosol. ethylnitronate:oxygen 2-oxidoreductase (nitrite-forming) (EC 1.13.12.16), no gene assigned.